Pathway: Arginine and proline metabolism - Enterobacter sp. 638
KEGG pathway ent00330
Organism: Enterobacter sp. 638 (Prokaryotes > Bacteria > Enterobacteria > Enterobacter)
Projected from a reference pathway through KEGG orthologs, so not all of it need apply to this organism.
Class: Metabolism > Amino acid metabolism

## Arginine succinyltransferase pathway, arginine => glutamate (module M00879, complete in this genome)
1. L-Arginine => N2-Succinyl-L-arginine. Succinyl-CoA + L-Arginine <=> CoA + N2-Succinyl-L-arginine (R00832, EC 2.3.1.109). Catalysed by arginine N-succinyltransferase: Ent638_1697.
2. N2-Succinyl-L-arginine => N2-Succinyl-L-ornithine. N2-Succinyl-L-arginine + 2 H2O <=> N2-Succinyl-L-ornithine + CO2 + 2 Ammonia (R04189, EC 3.5.3.23). Catalysed by succinylarginine dihydrolase: Ent638_1699.
3. N2-Succinyl-L-ornithine => N-Succinyl-L-glutamate 5-semialdehyde. N2-Succinyl-L-ornithine + 2-Oxoglutarate <=> N-Succinyl-L-glutamate 5-semialdehyde + L-Glutamate (R04217, EC 2.6.1.81). Catalysed by succinylornithine aminotransferase: Ent638_1696.
4. N-Succinyl-L-glutamate 5-semialdehyde => N-Succinyl-L-glutamate. N-Succinyl-L-glutamate 5-semialdehyde + NAD+ + H2O <=> N-Succinyl-L-glutamate + NADH + H+ (R05049, EC 1.2.1.71). Catalysed by succinylglutamic semialdehyde dehydrogenase: Ent638_1698.
5. N-Succinyl-L-glutamate => L-Glutamate. N-Succinyl-L-glutamate + H2O <=> L-Glutamate + Succinate (R00411, EC 3.5.1.96). Catalysed by succinylglutamate desuccinylase: Ent638_1700.

## Polyamine biosynthesis, arginine => agmatine => putrescine => spermidine (module M00133, complete in this genome)
1. L-Arginine => Agmatine. L-Arginine <=> Agmatine + CO2 (R00566, EC 4.1.1.19). Catalysed by arginine decarboxylase: Ent638_3344.
2. Agmatine => Putrescine. Agmatine + H2O <=> Putrescine + Urea (R01157, EC 3.5.3.11). Catalysed by agmatinase: Ent638_3343.
3. New starting compound: S-Adenosyl-L-methionine => S-Adenosylmethioninamine. S-Adenosyl-L-methionine + H+ <=> S-Adenosylmethioninamine + CO2 (R00178, EC 4.1.1.50). Catalysed by S-adenosylmethionine decarboxylase: Ent638_0668.
4. S-Adenosylmethioninamine + Putrescine => Spermidine. S-Adenosylmethioninamine + Putrescine <=> 5'-Methylthioadenosine + Spermidine (R01920, EC 2.5.1.16). Catalysed by spermidine synthase: Ent638_0669.

## Proline biosynthesis, glutamate => proline (module M00015, complete in this genome)
1. L-Glutamate => L-Glutamyl 5-phosphate. ATP + L-Glutamate <=> ADP + L-Glutamyl 5-phosphate (R00239, EC 2.7.2.11). Catalysed by glutamate 5-kinase: Ent638_0768.
2. L-Glutamyl 5-phosphate => L-Glutamate 5-semialdehyde. L-Glutamate 5-semialdehyde + Orthophosphate + NADP+ <=> L-Glutamyl 5-phosphate + NADPH + H+ (R03313, EC 1.2.1.41). Catalysed by glutamate-5-semialdehyde dehydrogenase: Ent638_0769.
3. L-Glutamate 5-semialdehyde <=> (S)-1-Pyrroline-5-carboxylate. L-Glutamate 5-semialdehyde <=> (S)-1-Pyrroline-5-carboxylate + H2O (R03314). Non-enzymatic.
4. (S)-1-Pyrroline-5-carboxylate <=> L-Proline. L-Proline + NADP+ <=> (S)-1-Pyrroline-5-carboxylate + NADPH + H+ (R01251, EC 1.5.1.2). Catalysed by pyrroline-5-carboxylate reductase: Ent638_0857.

## Proline degradation, proline => glutamate (module M00970, complete in this genome)
1. L-Proline => (S)-1-Pyrroline-5-carboxylate. L-Proline + Quinone <=> (S)-1-Pyrroline-5-carboxylate + Hydroquinone (R01253, EC 1.5.5.2). Catalysed by RHH-type transcriptional regulator, proline utilization regulon repressor / proline dehydrogenase / delta 1-pyrroline-5-carboxylate dehydrogenase: Ent638_1541.
2. (S)-1-Pyrroline-5-carboxylate <=> L-Glutamate 5-semialdehyde. L-Glutamate 5-semialdehyde <=> (S)-1-Pyrroline-5-carboxylate + H2O (R03314). Non-enzymatic.
3. L-Glutamate 5-semialdehyde => L-Glutamate. L-Glutamate 5-semialdehyde + NADP+ + H2O <=> L-Glutamate + NADPH + H+ (R13148, EC 1.2.1.88). Catalysed by RHH-type transcriptional regulator, proline utilization regulon repressor / proline dehydrogenase / delta 1-pyrroline-5-carboxylate dehydrogenase: Ent638_1541.

## Further reactions
  (S)-1-Pyrroline-5-carboxylate <=> L-Proline. L-Proline + NAD+ <=> (S)-1-Pyrroline-5-carboxylate + NADH + H+ (R01248, EC 1.5.1.2). Catalysed by pyrroline-5-carboxylate reductase: Ent638_0857.
  L-Ornithine => Putrescine. L-Ornithine <=> Putrescine + CO2 (R00670, EC 4.1.1.17). Catalysed by ornithine decarboxylase: Ent638_1205, Ent638_3380.
  4-Aminobutyraldehyde => 4-Aminobutanoate. 4-Aminobutyraldehyde + NAD+ + H2O <=> 4-Aminobutanoate + NADH + H+ (R02549, EC 1.2.1.19). Catalysed by aminobutyraldehyde dehydrogenase: Ent638_2124.
  Putrescine => N-Acetylputrescine. Acetyl-CoA + Putrescine <=> CoA + N-Acetylputrescine (R01154, EC 2.3.1.57). Catalysed by diamine N-acetyltransferase: Ent638_1929.
  Putrescine => 4-Aminobutyraldehyde. Putrescine + 2-Oxoglutarate <=> 4-Aminobutyraldehyde + L-Glutamate (R01155, EC 2.6.1.82). Catalysed by putrescine aminotransferase: Ent638_3528.
  Creatinine => N-Methylhydantoin. Creatinine + H2O <=> N-Methylhydantoin + Ammonia (R02922, EC 3.5.4.21). Catalysed by cytosine/creatinine deaminase: Ent638_3792.
  L-Glutamate 5-semialdehyde => L-Glutamate. L-Glutamate 5-semialdehyde + NAD+ + H2O <=> L-Glutamate + NADH + H+ (R00245, EC 1.2.1.88). Catalysed by RHH-type transcriptional regulator, proline utilization regulon repressor / proline dehydrogenase / delta 1-pyrroline-5-carboxylate dehydrogenase: Ent638_1541.
  (S)-1-Pyrroline-5-carboxylate => L-Glutamate. (S)-1-Pyrroline-5-carboxylate + NAD+ + 2 H2O <=> L-Glutamate + NADH + H+ (R00707, EC 1.2.1.88). Catalysed by RHH-type transcriptional regulator, proline utilization regulon repressor / proline dehydrogenase / delta 1-pyrroline-5-carboxylate dehydrogenase: Ent638_1541.
  L-1-Pyrroline-3-hydroxy-5-carboxylate => Hydroxyproline. Hydroxyproline + NAD+ <=> L-1-Pyrroline-3-hydroxy-5-carboxylate + NADH + H+ (R03291, EC 1.5.1.2). Catalysed by pyrroline-5-carboxylate reductase: Ent638_0857.
  L-1-Pyrroline-3-hydroxy-5-carboxylate => Hydroxyproline. Hydroxyproline + NADP+ <=> L-1-Pyrroline-3-hydroxy-5-carboxylate + NADPH + H+ (R03293, EC 1.5.1.2). Catalysed by pyrroline-5-carboxylate reductase: Ent638_0857.
  L-4-Hydroxyglutamate semialdehyde => L-erythro-4-Hydroxyglutamate. L-erythro-4-Hydroxyglutamate + NADH + H+ <=> L-4-Hydroxyglutamate semialdehyde + NAD+ + H2O (R05051, EC 1.2.1.88). Catalysed by RHH-type transcriptional regulator, proline utilization regulon repressor / proline dehydrogenase / delta 1-pyrroline-5-carboxylate dehydrogenase: Ent638_1541.
  L-erythro-4-Hydroxyglutamate => (4R)-4-Hydroxy-2-oxoglutarate. L-erythro-4-Hydroxyglutamate + 2-Oxoglutarate <=> (4R)-4-Hydroxy-2-oxoglutarate + L-Glutamate (R05052, EC 2.6.1.1). Catalysed by aspartate aminotransferase: Ent638_1447.
  L-1-Pyrroline-3-hydroxy-5-carboxylate => L-erythro-4-Hydroxyglutamate. L-1-Pyrroline-3-hydroxy-5-carboxylate + NAD+ + 2 H2O <=> L-erythro-4-Hydroxyglutamate + NADH + H+ (R04444, EC 1.2.1.88). Catalysed by RHH-type transcriptional regulator, proline utilization regulon repressor / proline dehydrogenase / delta 1-pyrroline-5-carboxylate dehydrogenase: Ent638_1541.
  L-1-Pyrroline-3-hydroxy-5-carboxylate => L-erythro-4-Hydroxyglutamate. L-1-Pyrroline-3-hydroxy-5-carboxylate + NADP+ + 2 H2O <=> L-erythro-4-Hydroxyglutamate + NADPH + H+ (R04445, EC 1.2.1.88). Catalysed by RHH-type transcriptional regulator, proline utilization regulon repressor / proline dehydrogenase / delta 1-pyrroline-5-carboxylate dehydrogenase: Ent638_1541.

## Modules complete in this genome
  Polyamine biosynthesis, arginine => agmatine => putrescine => spermidine (M00133)
  Proline biosynthesis, glutamate => proline (M00015)
  Arginine succinyltransferase pathway, arginine => glutamate (M00879)
  Proline degradation, proline => glutamate (M00970)
